No description (dengxiao01/model_contorl): genome-scale metabolic model of Aliivibrio fischeri ES114
File rhea_ALIF1.COBRA-sbml3.xml in the GitHub repository dengxiao01/model_contorl.
Description: No description
Organism: Aliivibrio fischeri (strain ATCC 700601 / ES114) (Vibrio fischeri) (Strain: ATCC 700601 / ES114)
Lineage: Bacteria, Proteobacteria, Gammaproteobacteria, Vibrionales, Vibrionaceae, Aliivibrio

The model has 335 reactions, 568 metabolites and 311 genes. Metabolites by compartment: generic compartment 1 567, generic compartment 2 1.
The model file names no subsystems; reactions are grouped by the subsystem or pathway that their identifiers have in BiGG, VMH, KEGG or MetaCyc, so a group may be only a fragment of its pathway.

Subsystems (reactions, genes):
- Reactions with no subsystem: 131, 124
- Cofactor and Prosthetic Group Biosynthesis: 28, 27
- Nucleotide Salvage Pathway: 26, 18
- Purine and Pyrimidine Biosynthesis: 14, 13
- Arginine and proline metabolism: 13, 13
- Cell Envelope Biosynthesis: 9, 8
- Histidine metabolism: 8, 9
- Alternate Carbon Metabolism: 7, 6
- Lipopolysaccharide biosynthesis: 5, 4
- Glycolysis / Gluconeogenesis: 5, 5
- Purine metabolism: 4, 4
- Glycine, serine and threonine metabolism: 4, 5
- Tyrosine, Tryptophan, and Phenylalanine Metabolism: 4, 4
- Threonine and Lysine Metabolism: 3, 3
- Biosynthesis of steroids: 3, 3
- Peptidoglycan biosynthesis: 3, 3
- Valine, leucine, and isoleucine metabolism: 3, 3
- Methionine Metabolism: 3, 3
- Folate Metabolism: 3, 2
- Glutamate metabolism: 2, 3
- Anaplerotic Reactions: 2, 2
- Pyruvate metabolism: 2, 3
- Pentose phosphate pathway: 2, 2
- Amino acid metabolism: Lysine biosynthesis: 2, 2
- Calvin-Benson-Bassham cycle: 2, 3
- Lipopolysaccharide Biosynthesis / Recycling: 2, 2
- Nucleotides: 2, 3
- Glutamate metabolism;Glutathione metabolism: 1, 1
- Citric Acid Cycle: 1, 1
- Methylglyoxal Metabolism: 1, 1
- Oxidative Phosphorylation: 1, 1
- Glycolysis/Gluconeogenesis/Entner-Doudoroff pathway: 1, 1
- Phenylalanine, tyrosine and tryptophan biosynthesis: 1, 1
- Cysteine Metabolism: 1, 2
- UREA CYCLE: 1, 3
- Transport: 1, 2
- Fatty Acid Degradation: 1, 2
- Cofactor biosynthesis: Thiamine (B1): 1, 1
- Lysine biosynthesis: 1, 1
- Vitamin B6 metabolism: 1, 1
- N6-L-threonylcarbamoyladenosine37-modified tRNA biosynthesis: 1, 1
- guanylyl molybdenum cofactor biosynthesis: 1, 1
- Pyruvate metabolism/TCA Reactions: 1, 1
- molybdenum cofactor biosynthesis: 1, 1
- unsaturated, even numbered fatty acid beta-oxidation: 1, 1
- CDP-diacylglycerol biosynthesis III: 1, 1
- anhydromuropeptides recycling II: 1, 1
- 5-(carboxymethoxy)uridine biosynthesis: 1, 1
- Starch and sucrose metabolism: 1, 1
- D-Glutamine and D-glutamate metabolism: 1, 1
- Ubiquinone and other terpenoid-quinone biosynthesis: 1, 1
- ribose phosphorylation: 1, 1
- Amino sugar and nucleotide sugar metabolism: 1, 1
- Sulfite metabolism: 1, 1
- Cysteine and methionine metabolism: 1, 1
- Biomass and maintenance functions: 1, 3
- Thiamine metabolism: 1, 1
- Pantothenate and CoA biosynthesis: 1, 1
- Glycine and Serine Metabolism: 1, 1
- Riboflavin metabolism: 1, 1
- Pyrimidine metabolism: 1, 1
- TCA cycle;CO2 fixation: 1, 1
- Purine catabolism: 1, 1
- Murein Recycling: 1, 1
- Cofactor and Prosthetic Group Biosynthesis, Pantothenate and CoA Biosynthesis: 1, 1
- 5'-deoxyadenosine degradation II: 1, 1
- Galactose metabolism: 1, 1
- Terpenoid backbone biosynthesis: 1, 1
- ROS Detoxification: 1, 1
- Glycerophospholipid metabolism: 1, 1